Nucleotide salvage pathway in Staphylococcus aureus M0270
Subsystem of AGORA2 Staphylococcus aureus M0270, a genome-scale metabolic model of Staphylococcus aureus M0270, version 2.01. It holds 4 reactions and 4 genes.

reaction | equation | compartment | EC | gene rule | PMID
ADPT: Adenine Phosphoribosyltransferase | Adenine + 5-Phospho-alpha-D-ribose 1-diphosphate => AMP + Diphosphate | cytosol | 2.4.2.7, 2.4.2.8 | B957_RS16105 | -
GUAPRT: Guanine Phosphoribosyltransferase | Guanine + 5-Phospho-alpha-D-ribose 1-diphosphate => GMP + Diphosphate | cytosol | 2.4.2.22, 2.4.2.7, 2.4.2.8 | B957_RS09210 | -
HXPRT: Hypoxanthine Phosphoribosyltransferase (Hypoxanthine) | Hypoxanthine + 5-Phospho-alpha-D-ribose 1-diphosphate => IMP + Diphosphate | cytosol | 2.4.2.8 | B957_RS09210 | -
UPPRT: uracil phosphoribosyltransferase | 5-Phospho-alpha-D-ribose 1-diphosphate + uracil => Diphosphate + UMP | cytosol | 2.4.2.9 | (B957_RS09560 or B957_RS13330) and B957_RS13330 | -

Genes: B957_RS16105, B957_RS09210, B957_RS09560, B957_RS13330